One subsystem of AGORA2 Salmonella enterica subsp enterica serovar Enteritidis str 642044 4 1, a genome-scale metabolic model of Salmonella enterica subsp enterica serovar Enteritidis str 642044 4 1, version 2.01: 3 reactions and 1 gene.

- 3-Fluorocyclohexadiene-cis,cis-1,2-diol-1-carboxylate + NAD+ -> 3-Fluorocatechol + CO2 + NADH in the cytosol. 3-fluorocyclohexadiene-cis,cis-1,2-diol-1-carboxylate:NAD+oxidoreductase (decarboxylating), encoded by WP_000752163.1.
- 4-Fluorocyclohexadiene-cis,cis-1,2-diol-1-carboxylate + NAD+ <-> 4-Fluorocatechol + CO2 + NADH in the cytosol. 4-fluorocyclohexadiene-cis,cis-1,2-diol-1-carboxylate:NAD+oxidoreductase (decarboxylating), encoded by WP_000752163.1.
- 5-Fluorocyclohexadiene-cis,cis-1,2-diol-1-carboxylate + NAD+ <-> 4-Fluorocatechol + CO2 + NADH in the cytosol. 5-Fluorocyclohexadiene-cis,cis-1,2-diol-1-carboxylate:NAD+oxidoreductase (decarboxylating), encoded by WP_000752163.1.

Subsystem: Fluorobenzoate degradation